One subsystem of modelseedpy_model (C-CoMP-STC/GEM-mit1002), a genome-scale metabolic model of an organism or community that the file does not name: 20 reactions and 17 genes.
The model file names no subsystems; reactions are grouped by the subsystem or pathway that their identifiers have in BiGG, VMH, KEGG or MetaCyc, so a group may be only a fragment of its pathway.

- Shikimate + ATP => 3-phosphoshikimate + ADP + H+ in the cytosol. ATP:shikimate 3-phosphotransferase (EC 2.7.1.71), encoded by 432.
- Phosphoenolpyruvate + 3-phosphoshikimate <=> Phosphate + 5-O--1-Carboxyvinyl-3-phosphoshikimate in the cytosol. Phosphoenolpyruvate:3-phosphoshikimate 5-O-(1-carboxyvinyl)-transferase (EC 2.5.1.19), encoded by 1275 or 2106.
- 5-O--1-Carboxyvinyl-3-phosphoshikimate => Phosphate + Chorismate in the cytosol. 5-O-(1-Carboxyvinyl)-3-phosphoshikimate phosphate-lyase (chorismate-forming) (EC 4.2.3.5), encoded by 1194.
- Chorismate + L-Glutamine => Anthranilate + Pyruvate + L-Glutamate + H+ in the cytosol. Chorismate pyruvate-lyase (amino-accepting) (EC 4.1.3.27), encoded by 1377 and 1376.
- Anthranilate + PRPP => PPi + H+ + N-5-phosphoribosyl-anthranilate in the cytosol. N-(5-Phospho-D-ribosyl)anthranilate:pyrophosphate phosphoribosyl-transferase (EC 2.4.2.18), encoded by 1375.
- N-5-phosphoribosyl-anthranilate <=> 1-(2-carboxyphenylamino)-1-deoxyribulose 5-phosphate in the cytosol. N-(5-Phospho-beta-D-ribosyl)anthranilate ketol-isomerase (EC 5.3.1.24), encoded by 1374.
- H+ + 1-(2-carboxyphenylamino)-1-deoxyribulose 5-phosphate => H2O + CO2 + Indoleglycerol phosphate in the cytosol. 1-(2-Carboxyphenylamino)-1-deoxy-D-ribulose-5-phosphate carboxy-lyase(cyclizing) (EC 4.1.1.48), encoded by 1374.
- Indoleglycerol phosphate <=> Glyceraldehyde3-phosphate + indol in the cytosol. (1S,2R)-1-C-(indol-3-yl)glycerol 3-phosphate D-glyceraldehyde-3-phosphate-lyase (EC 4.1.2.8, 4.2.1.20), encoded by 1373 and 1372.
- L-Serine + indol => L-Tryptophan + H2O in the cytosol. L-serine hydro-lyase (adding indole; L-tryptophan-forming) (EC 4.2.1.122, 4.2.1.20), encoded by 1373 and 1372.
- Chorismate => Prephenate in the cytosol. Chorismate pyruvatemutase (EC 5.4.99.5), encoded by 1276 or 1275 or 1276.
- Prephenate + NAD => p-hydroxyphenylpyruvate + NADH + CO2 in the cytosol. Prephenate:NAD+ oxidoreductase(decarboxylating) (EC 1.3.1.12), encoded by 1275 or 2106.
- NADP + Prephenate => NADPH + CO2 + p-hydroxyphenylpyruvate in the cytosol. Prephenate:NADP+ oxidoreductase(decarboxylating) (EC 1.3.1.13), encoded by 1275.
- H+ + Prephenate => H2O + CO2 + Phenylpyruvate in the cytosol. prephenate hydro-lyase (decarboxylating; phenylpyruvate-forming) (EC 4.2.1.51, 4.2.1.91), encoded by 1275 or 1276 or 1276.
- NH3 + Chorismate => H2O + Pyruvate + H+ + Anthranilate in the cytosol. chorismate pyruvate-lyase (amino-accepting; anthranilate-forming) (EC 4.1.3.27), encoded by 1377 and 1376.
- NADP + Shikimate <=> 3-Dehydroshikimate + NADPH + H+ in the cytosol. Shikimate:NADP+ 3-oxidoreductase (EC 1.1.1.25, 1.1.1.282), encoded by 28.
- 3-Dehydroshikimate => Protocatechuate + H2O in the cytosol. 3-Dehydroshikimate hydro-lyase (EC 4.2.1.118), encoded by 1984.
- H2O + Phosphoenolpyruvate + D-Erythrose4-phosphate => Phosphate + DAHP in the cytosol. Phosphoenolpyruvate:D-erythrose-4-phosphate C-(1-carboxyvinyl)transferase (phosphate hydrolysing, 2-carboxy-2-oxoethyl-forming) (EC 2.5.1.54, 4.1.2.15), encoded by 1343 and 1274.
- DAHP => 5-Dehydroquinate + Phosphate in the cytosol. 2-Dehydro-3-deoxy-D-arabino-heptonate 7-phosphate phosphate-lyase (cyclyzing) (EC 4.2.3.4), encoded by 431.
- 5-Dehydroquinate => H2O + 3-Dehydroshikimate in the cytosol. 3-Dehydroquinate hydro-lyase (EC 4.2.1.10), encoded by 3820.
- Pretyrosine + NAD => NADH + CO2 + L-Tyrosine in the cytosol. L-arogenate:NAD+ oxidoreductase (EC 1.3.1.43, 1.3.1.79), encoded by 1275.

Subsystem: Phenylalanine, tyrosine and tryptophan biosynthesis